One subsystem of ecModel_batch (SysBioChalmers/EnzymeConstrained_humanModels), a genome-scale metabolic model of Homo sapiens: 380 reactions and 370 genes (part 2 of 2).

179. (No89)
   5.291e-05 prot_Q15569 [extracellular] + pmet_HMR_9577 [cytosol] -> ADP [cytosol] + phosphoprotein [cytosol]
   Genes: TESK1

180. (No90)
   pmet_HMR_9577 [cytosol] + 0.00028345 prot_P45983 [extracellular] -> ADP [cytosol] + phosphoprotein [cytosol]
   Genes: MAPK8

181. (No91)
   pmet_HMR_9577 [cytosol] + 2.8058e-05 prot_P36894 [extracellular] -> ADP [cytosol] + phosphoprotein [cytosol]
   Genes: BMPR1A

182. (No92)
   pmet_HMR_9577 [cytosol] + 0.0010684 prot_P41279 [extracellular] -> ADP [cytosol] + phosphoprotein [cytosol]
   Genes: MAP3K8

183. (No93)
   pmet_HMR_9577 [cytosol] + 1.7361 prot_P23443 [extracellular] -> ADP [cytosol] + phosphoprotein [cytosol]
   Genes: RPS6KB1

184. (No94)
   pmet_HMR_9577 [cytosol] + 2.1368e-06 prot_P10644 [extracellular] -> ADP [cytosol] + phosphoprotein [cytosol]
   Genes: PRKAR1A

185. (No95)
   pmet_HMR_9577 [cytosol] + 1.7361 prot_Q9H422 [extracellular] -> ADP [cytosol] + phosphoprotein [cytosol]
   Genes: HIPK3

186. (No96)
   pmet_HMR_9577 [cytosol] + 2.8058e-05 prot_Q96RR4 [extracellular] -> ADP [cytosol] + phosphoprotein [cytosol]
   Genes: CAMKK2

187. (No97)
   pmet_HMR_9577 [cytosol] + 0.00028345 prot_Q16539 [extracellular] -> ADP [cytosol] + phosphoprotein [cytosol]
   Genes: MAPK14

188. (No98)
   pmet_HMR_9577 [cytosol] + 1.7361 prot_Q15208 [extracellular] -> ADP [cytosol] + phosphoprotein [cytosol]
   Genes: STK38

189. (No99)
   pmet_HMR_9577 [cytosol] + 1.7361 prot_Q9UPZ9 [extracellular] -> ADP [cytosol] + phosphoprotein [cytosol]
   Genes: CILK1

190. (No100)
   pmet_HMR_9577 [cytosol] + 1.7361 prot_Q13523 [extracellular] -> ADP [cytosol] + phosphoprotein [cytosol]
   Genes: PRP4K

191. (No101)
   5.291e-05 prot_P33981 [extracellular] + pmet_HMR_9577 [cytosol] -> ADP [cytosol] + phosphoprotein [cytosol]
   Genes: TTK

192. (No102)
   pmet_HMR_9577 [cytosol] + 2.1368e-06 prot_Q9Y5P4 [extracellular] -> ADP [cytosol] + phosphoprotein [cytosol]
   Genes: CERT1

193. (No103)
   5.291e-05 prot_Q9HAZ1 [extracellular] + pmet_HMR_9577 [cytosol] -> ADP [cytosol] + phosphoprotein [cytosol]
   Genes: CLK4

194. (No104)
   pmet_HMR_9577 [cytosol] + 1.7361 prot_P48729 [extracellular] -> ADP [cytosol] + phosphoprotein [cytosol]
   Genes: CSNK1A1

195. (No105)
   pmet_HMR_9577 [cytosol] + 2.1368e-06 prot_P13861 [extracellular] -> ADP [cytosol] + phosphoprotein [cytosol]
   Genes: PRKAR2A

196. (No106)
   pmet_HMR_9577 [cytosol] + 1.7361 prot_Q8NG66 [extracellular] -> ADP [cytosol] + phosphoprotein [cytosol]
   Genes: NEK11

197. (No107)
   pmet_HMR_9577 [cytosol] + 1.7361 prot_Q16644 [extracellular] -> ADP [cytosol] + phosphoprotein [cytosol]
   Genes: MAPKAPK3

198. (No108)
   pmet_HMR_9577 [cytosol] + 2.8058e-05 prot_Q13705 [extracellular] -> ADP [cytosol] + phosphoprotein [cytosol]
   Genes: ACVR2B

199. (No109)
   pmet_HMR_9577 [cytosol] + 1.7361 prot_P51957 [extracellular] -> ADP [cytosol] + phosphoprotein [cytosol]
   Genes: NEK4

200. (No110)
   pmet_HMR_9577 [cytosol] + 2.8058e-05 prot_Q04771 [extracellular] -> ADP [cytosol] + phosphoprotein [cytosol]
   Genes: ACVR1

201. (No111)
   pmet_HMR_9577 [cytosol] + 5.0505e-06 prot_O75716 [extracellular] -> ADP [cytosol] + phosphoprotein [cytosol]
   Genes: STK16

202. (No112)
   pmet_HMR_9577 [cytosol] + 1.7361 prot_Q96RG2 [extracellular] -> ADP [cytosol] + phosphoprotein [cytosol]
   Genes: PASK

203. (No113)
   pmet_HMR_9577 [cytosol] + 1.7361 prot_O00506 [extracellular] -> ADP [cytosol] + phosphoprotein [cytosol]
   Genes: STK25

204. (No114)
   pmet_HMR_9577 [cytosol] + 2.8058e-05 prot_O94806 [extracellular] -> ADP [cytosol] + phosphoprotein [cytosol]
   Genes: PRKD3

205. (No115)
   pmet_HMR_9577 [cytosol] + 1.7361 prot_Q2M2I8 [extracellular] -> ADP [cytosol] + phosphoprotein [cytosol]
   Genes: AAK1

206. (No116)
   pmet_HMR_9577 [cytosol] + 1.7361 prot_Q9Y243 [extracellular] -> ADP [cytosol] + phosphoprotein [cytosol]
   Genes: AKT3

207. (No117)
   pmet_HMR_9577 [cytosol] + 0.00099206 prot_Q07002 [extracellular] -> ADP [cytosol] + phosphoprotein [cytosol]
   Genes: CDK18

208. (No118)
   pmet_HMR_9577 [cytosol] + 1.7361 prot_P51955 [extracellular] -> ADP [cytosol] + phosphoprotein [cytosol]
   Genes: NEK2

209. (No119)
   pmet_HMR_9577 [cytosol] + 1.7361 prot_Q15418 [extracellular] -> ADP [cytosol] + phosphoprotein [cytosol]
   Genes: RPS6KA1

210. (No120)
   pmet_HMR_9577 [cytosol] + 1.7361 prot_Q15831 [extracellular] -> ADP [cytosol] + phosphoprotein [cytosol]
   Genes: STK11

211. (No121)
   pmet_HMR_9577 [cytosol] + 1.7361 prot_O00141 [extracellular] -> ADP [cytosol] + phosphoprotein [cytosol]
   Genes: SGK1

212. (No122)
   pmet_HMR_9577 [cytosol] + 1.7361 prot_Q9HC98 [extracellular] -> ADP [cytosol] + phosphoprotein [cytosol]
   Genes: NEK6

213. (No123)
   pmet_HMR_9577 [cytosol] + 1.7361 prot_Q8TD19 [extracellular] -> ADP [cytosol] + phosphoprotein [cytosol]
   Genes: NEK9

214. (No124)
   pmet_HMR_9577 [cytosol] + 1.7361 prot_Q96GX5 [extracellular] -> ADP [cytosol] + phosphoprotein [cytosol]
   Genes: MASTL

215. (No125)
   pmet_HMR_9577 [cytosol] + 2.8058e-05 prot_P27037 [extracellular] -> ADP [cytosol] + phosphoprotein [cytosol]
   Genes: ACVR2A

216. (No126)
   pmet_HMR_9577 [cytosol] + 1.7361 prot_O14578 [extracellular] -> ADP [cytosol] + phosphoprotein [cytosol]
   Genes: CIT

217. (No127)
   pmet_HMR_9577 [cytosol] + 2.8058e-05 prot_Q16512 [extracellular] -> ADP [cytosol] + phosphoprotein [cytosol]
   Genes: PKN1

218. (No128)
   pmet_HMR_9577 [cytosol] + 0.00099206 prot_P24941 [extracellular] -> ADP [cytosol] + phosphoprotein [cytosol]
   Genes: CDK2

219. (No129)
   pmet_HMR_9577 [cytosol] + 1.7361 prot_Q9BRS2 [extracellular] -> ADP [cytosol] + phosphoprotein [cytosol]
   Genes: RIOK1

220. (No130)
   pmet_HMR_9577 [cytosol] + 2.1368e-06 prot_P35269 [extracellular] -> ADP [cytosol] + phosphoprotein [cytosol]
   Genes: GTF2F1

221. (No131)
   pmet_HMR_9577 [cytosol] + 1.7361 prot_Q8TDR2 [extracellular] -> ADP [cytosol] + phosphoprotein [cytosol]
   Genes: STK35

222. (No132)
   0.003268 prot_P36507 [extracellular] + pmet_HMR_9577 [cytosol] -> ADP [cytosol] + phosphoprotein [cytosol]
   Genes: MAP2K2

223. (No133)
   5.291e-05 prot_Q92630 [extracellular] + pmet_HMR_9577 [cytosol] -> ADP [cytosol] + phosphoprotein [cytosol]
   Genes: DYRK2

224. (No134)
   pmet_HMR_9577 [cytosol] + 1.7361 prot_Q99640 [extracellular] -> ADP [cytosol] + phosphoprotein [cytosol]
   Genes: PKMYT1

225. (No135)
   pmet_HMR_9577 [cytosol] + 1.7361 prot_Q9P2K8 [extracellular] -> ADP [cytosol] + phosphoprotein [cytosol]
   Genes: EIF2AK4

226. (No136)
   pmet_HMR_9577 [cytosol] + 2.1368e-06 prot_P14314 [extracellular] -> ADP [cytosol] + phosphoprotein [cytosol]
   Genes: PRKCSH

227. (No137)
   pmet_HMR_9577 [cytosol] + 1.7361 prot_O96013 [extracellular] -> ADP [cytosol] + phosphoprotein [cytosol]
   Genes: PAK4

228. (No138)
   pmet_HMR_9577 [cytosol] + 0.0010684 prot_Q02779 [extracellular] -> ADP [cytosol] + phosphoprotein [cytosol]
   Genes: MAP3K10

229. (No139)
   pmet_HMR_9577 [cytosol] + 1.7361 prot_O95835 [extracellular] -> ADP [cytosol] + phosphoprotein [cytosol]
   Genes: LATS1

230. (No140)
   pmet_HMR_9577 [cytosol] + 2.1368e-06 prot_O43741 [extracellular] -> ADP [cytosol] + phosphoprotein [cytosol]
   Genes: PRKAB2

231. (No141)
   pmet_HMR_9577 [cytosol] + 1.7361 prot_Q13131 [extracellular] -> ADP [cytosol] + phosphoprotein [cytosol]
   Genes: PRKAA1

232. (No142)
   pmet_HMR_9577 [cytosol] + 5.291e-05 prot_Q6XUX3 [extracellular] -> ADP [cytosol] + phosphoprotein [cytosol]
   Genes: DSTYK

233. (No143)
   pmet_HMR_9577 [cytosol] + 1.7361 prot_O15075 [extracellular] -> ADP [cytosol] + phosphoprotein [cytosol]
   Genes: DCLK1

234. (No144)
   pmet_HMR_9577 [cytosol] + 1.7361 prot_P78368 [extracellular] -> ADP [cytosol] + phosphoprotein [cytosol]
   Genes: CSNK1G2

235. (No145)
   pmet_HMR_9577 [cytosol] + 0.00099206 prot_P50613 [extracellular] -> ADP [cytosol] + phosphoprotein [cytosol]
   Genes: CDK7

236. (No146)
   pmet_HMR_9577 [cytosol] + 2.1368e-06 prot_O43187 [extracellular] -> ADP [cytosol] + phosphoprotein [cytosol]
   Genes: IRAK2

237. (No147)
   pmet_HMR_9577 [cytosol] + 2.8058e-05 prot_Q14012 [extracellular] -> ADP [cytosol] + phosphoprotein [cytosol]
   Genes: CAMK1

238. (No148)
   pmet_HMR_9577 [cytosol] + 1.7361 prot_O75116 [extracellular] -> ADP [cytosol] + phosphoprotein [cytosol]
   Genes: ROCK2

239. (No149)
   pmet_HMR_9577 [cytosol] + 1.7361 prot_Q9H2K8 [extracellular] -> ADP [cytosol] + phosphoprotein [cytosol]
   Genes: TAOK3

240. (No150)
   pmet_HMR_9577 [cytosol] + 1.7361 prot_P78362 [extracellular] -> ADP [cytosol] + phosphoprotein [cytosol]
   Genes: SRPK2

241. (No151)
   pmet_HMR_9577 [cytosol] + 0.0010684 prot_O43318 [extracellular] -> ADP [cytosol] + phosphoprotein [cytosol]
   Genes: MAP3K7

242. (No152)
   pmet_HMR_9577 [cytosol] + 0.00099206 prot_P11802 [extracellular] -> ADP [cytosol] + phosphoprotein [cytosol]
   Genes: CDK4

243. (No153)
   pmet_HMR_9577 [cytosol] + 2.8058e-05 prot_P36896 [extracellular] -> ADP [cytosol] + phosphoprotein [cytosol]
   Genes: ACVR1B

244. (No154)
   pmet_HMR_9577 [cytosol] + 1.7361 prot_P51956 [extracellular] -> ADP [cytosol] + phosphoprotein [cytosol]
   Genes: NEK3

245. (No155)
   pmet_HMR_9577 [cytosol] + 1.7361 prot_Q96S38 [extracellular] -> ADP [cytosol] + phosphoprotein [cytosol]
   Genes: RPS6KC1

246. (No156)
   pmet_HMR_9577 [cytosol] + 0.00099206 prot_P50750 [extracellular] -> ADP [cytosol] + phosphoprotein [cytosol]
   Genes: CDK9

247. (No157)
   pmet_HMR_9577 [cytosol] + 2.1368e-06 prot_O43172 [extracellular] -> ADP [cytosol] + phosphoprotein [cytosol]
   Genes: PRPF4

248. (No158)
   pmet_HMR_9577 [cytosol] + 1.7361 prot_P11309 [extracellular] -> ADP [cytosol] + phosphoprotein [cytosol]
   Genes: PIM1

249. (No159)
   pmet_HMR_9577 [cytosol] + 1.7361 prot_Q13546 [extracellular] -> ADP [cytosol] + phosphoprotein [cytosol]
   Genes: RIPK1

250. (No160)
   pmet_HMR_9577 [cytosol] + 1.7361 prot_Q96PY6 [extracellular] -> ADP [cytosol] + phosphoprotein [cytosol]
   Genes: NEK1

251. (No161)
   0.003268 prot_Q13163 [extracellular] + pmet_HMR_9577 [cytosol] -> ADP [cytosol] + phosphoprotein [cytosol]
   Genes: MAP2K5

252. (No162)
   pmet_HMR_9577 [cytosol] + 0.00099206 prot_Q96Q40 [extracellular] -> ADP [cytosol] + phosphoprotein [cytosol]
   Genes: CDK15

253. (No163)
   pmet_HMR_9577 [cytosol] + 1.7361 prot_Q9NSY1 [extracellular] -> ADP [cytosol] + phosphoprotein [cytosol]
   Genes: BMP2K

254. (No164)
   pmet_HMR_9577 [cytosol] + 0.0010684 prot_Q12852 [extracellular] -> ADP [cytosol] + phosphoprotein [cytosol]
   Genes: MAP3K12

255. (No165)
   pmet_HMR_9577 [cytosol] + 1.7361 prot_Q6SA08 [extracellular] -> ADP [cytosol] + phosphoprotein [cytosol]
   Genes: TSSK4

256. (No166)
   pmet_HMR_9577 [cytosol] + 1.7361 prot_Q6PHR2 [extracellular] -> ADP [cytosol] + phosphoprotein [cytosol]
   Genes: ULK3

257. (No167)
   pmet_HMR_9577 [cytosol] + 1.7361 prot_O15530 [extracellular] -> ADP [cytosol] + phosphoprotein [cytosol]
   Genes: PDPK1

258. (No168)
   pmet_HMR_9577 [cytosol] + 1.7361 prot_Q8N4C8 [extracellular] -> ADP [cytosol] + phosphoprotein [cytosol]
   Genes: MINK1

259. (No169)
   pmet_HMR_9577 [cytosol] + 1.7361 prot_P48730 [extracellular] -> ADP [cytosol] + phosphoprotein [cytosol]
   Genes: CSNK1D

260. (No170)
   pmet_HMR_9577 [cytosol] + 1.7361 prot_P31749 [extracellular] -> ADP [cytosol] + phosphoprotein [cytosol]
   Genes: AKT1

261. (No171)
   pmet_HMR_9577 [cytosol] + 0.020042 prot_O00444 [extracellular] -> ADP [cytosol] + phosphoprotein [cytosol]
   Genes: PLK4

262. (No172)
   pmet_HMR_9577 [cytosol] + 0.0010684 prot_O95382 [extracellular] -> ADP [cytosol] + phosphoprotein [cytosol]
   Genes: MAP3K6

263. (No173)
   pmet_HMR_9577 [cytosol] + 1.4172e-05 prot_P22694 [extracellular] -> ADP [cytosol] + phosphoprotein [cytosol]
   Genes: PRKACB

264. (No174)
   5.291e-05 prot_O43781 [extracellular] + pmet_HMR_9577 [cytosol] -> ADP [cytosol] + phosphoprotein [cytosol]
   Genes: DYRK3

265. (No175)
   pmet_HMR_9577 [cytosol] + 1.7361 prot_Q5VT25 [extracellular] -> ADP [cytosol] + phosphoprotein [cytosol]
   Genes: CDC42BPA

266. (No176)
   pmet_HMR_9577 [cytosol] + 2.8058e-05 prot_Q13557 [extracellular] -> ADP [cytosol] + phosphoprotein [cytosol]
   Genes: CAMK2D

267. (No177)
   pmet_HMR_9577 [cytosol] + 0.020042 prot_Q9NYY3 [extracellular] -> ADP [cytosol] + phosphoprotein [cytosol]
   Genes: PLK2

268. (No178)
   pmet_HMR_9577 [cytosol] + 1.7361 prot_Q86UE8 [extracellular] -> ADP [cytosol] + phosphoprotein [cytosol]
   Genes: TLK2

269. (No179)
   pmet_HMR_9577 [cytosol] + 1.7361 prot_O14936 [extracellular] -> ADP [cytosol] + phosphoprotein [cytosol]
   Genes: CASK

270. (No180)
   pmet_HMR_9577 [cytosol] + 1.7361 prot_P21675 [extracellular] -> ADP [cytosol] + phosphoprotein [cytosol]
   Genes: TAF1

271. (No181)
   pmet_HMR_9577 [cytosol] + 2.8058e-05 prot_Q13555 [extracellular] -> ADP [cytosol] + phosphoprotein [cytosol]
   Genes: CAMK2G

272. (No182)
   pmet_HMR_9577 [cytosol] + 1.7361 prot_Q13153 [extracellular] -> ADP [cytosol] + phosphoprotein [cytosol]
   Genes: PAK1

273. (No183)
   pmet_HMR_9577 [cytosol] + 1.7361 prot_Q13315 [extracellular] -> ADP [cytosol] + phosphoprotein [cytosol]
   Genes: ATM

274. (No184)
   pmet_HMR_9577 [cytosol] + 1.7361 prot_O14757 [extracellular] -> ADP [cytosol] + phosphoprotein [cytosol]
   Genes: CHEK1

275. (No185)
   pmet_HMR_9577 [cytosol] + 1.7361 prot_Q9UL54 [extracellular] -> ADP [cytosol] + phosphoprotein [cytosol]
   Genes: TAOK2

276. (No186)
   pmet_HMR_9577 [cytosol] + 1.7361 prot_Q9NRM7 [extracellular] -> ADP [cytosol] + phosphoprotein [cytosol]
   Genes: LATS2

277. (No187)
   pmet_HMR_9577 [cytosol] + 1.7361 prot_Q9Y6M4 [extracellular] -> ADP [cytosol] + phosphoprotein [cytosol]
   Genes: CSNK1G3

278. (No188)
   pmet_HMR_9577 [cytosol] + 1.7361 prot_Q8TDX7 [extracellular] -> ADP [cytosol] + phosphoprotein [cytosol]
   Genes: NEK7

279. (No189)
   pmet_HMR_9577 [cytosol] + 1.7361 prot_Q8TAS1 [extracellular] -> ADP [cytosol] + phosphoprotein [cytosol]
   Genes: UHMK1

280. (No190)
   pmet_HMR_9577 [cytosol] + 2.8058e-05 prot_Q16566 [extracellular] -> ADP [cytosol] + phosphoprotein [cytosol]
   Genes: CAMK4

281. (No191)
   pmet_HMR_9577 [cytosol] + 1.7361 prot_Q9NY57 [extracellular] -> ADP [cytosol] + phosphoprotein [cytosol]
   Genes: STK32B

282. (No192)
   pmet_HMR_9577 [cytosol] + 2.8058e-05 prot_P17252 [extracellular] -> ADP [cytosol] + phosphoprotein [cytosol]
   Genes: PRKCA

283. (No193)
   pmet_HMR_9577 [cytosol] + 1.7361 prot_Q38SD2 [extracellular] -> ADP [cytosol] + phosphoprotein [cytosol]
   Genes: LRRK1

284. (No194)
   pmet_HMR_9577 [cytosol] + 1.7361 prot_Q9UKE5 [extracellular] -> ADP [cytosol] + phosphoprotein [cytosol]
   Genes: TNIK

285. (No195)
   pmet_HMR_9577 [cytosol] + 0.00099206 prot_Q8IZL9 [extracellular] -> ADP [cytosol] + phosphoprotein [cytosol]
   Genes: CDK20

286. (No196)
   pmet_HMR_9577 [cytosol] + 1.7361 prot_O60566 [extracellular] -> ADP [cytosol] + phosphoprotein [cytosol]
   Genes: BUB1B

287. (No197)
   pmet_HMR_9577 [cytosol] + 1.7361 prot_Q96Q15 [extracellular] -> ADP [cytosol] + phosphoprotein [cytosol]
   Genes: SMG1

288. (No198)
   5.291e-05 prot_Q13627 [extracellular] + pmet_HMR_9577 [cytosol] -> ADP [cytosol] + phosphoprotein [cytosol]
   Genes: DYRK1A

289. (No199)
   pmet_HMR_9577 [cytosol] + 1.7361 prot_Q9BXM7 [extracellular] -> ADP [cytosol] + phosphoprotein [cytosol]
   Genes: PINK1

290. (No200)
   pmet_HMR_9577 [cytosol] + 1.7361 prot_P11801 [extracellular] -> ADP [cytosol] + phosphoprotein [cytosol]
   Genes: PSKH1

291. (No201)
   pmet_HMR_9577 [cytosol] + 1.7361 prot_O60229 [extracellular] -> ADP [cytosol] + phosphoprotein [cytosol]
   Genes: KALRN

292. (No202)
   pmet_HMR_9577 [cytosol] + 2.8058e-05 prot_Q6P5Z2 [extracellular] -> ADP [cytosol] + phosphoprotein [cytosol]
   Genes: PKN3

293. (No203)
   pmet_HMR_9577 [cytosol] + 1.7361 prot_Q8TDC3 [extracellular] -> ADP [cytosol] + phosphoprotein [cytosol]
   Genes: BRSK1

294. (No204)
   pmet_HMR_9577 [cytosol] + 1.7361 prot_Q7L7X3 [extracellular] -> ADP [cytosol] + phosphoprotein [cytosol]
   Genes: TAOK1

295. (No205)
   pmet_HMR_9577 [cytosol] + 1.7361 prot_Q9Y2K2 [extracellular] -> ADP [cytosol] + phosphoprotein [cytosol]
   Genes: SIK3

296. (No206)
   pmet_HMR_9577 [cytosol] + 1.7361 prot_Q86SG6 [extracellular] -> ADP [cytosol] + phosphoprotein [cytosol]
   Genes: NEK8

297. (No207)
   pmet_HMR_9577 [cytosol] + 1.7361 prot_O75676 [extracellular] -> ADP [cytosol] + phosphoprotein [cytosol]
   Genes: RPS6KA4

298. (No208)
   pmet_HMR_9577 [cytosol] + 1.7361 prot_P49137 [extracellular] -> ADP [cytosol] + phosphoprotein [cytosol]
   Genes: MAPKAPK2

299. (No209)
   pmet_HMR_9577 [cytosol] + 1.7361 prot_Q86Z02 [extracellular] -> ADP [cytosol] + phosphoprotein [cytosol]
   Genes: HIPK1

300. (No210)
   pmet_HMR_9577 [cytosol] + 1.7361 prot_Q9NRP7 [extracellular] -> ADP [cytosol] + phosphoprotein [cytosol]
   Genes: STK36

301. (No211)
   pmet_HMR_9577 [cytosol] + 1.7361 prot_Q9H093 [extracellular] -> ADP [cytosol] + phosphoprotein [cytosol]
   Genes: NUAK2

302. (No212)
   pmet_HMR_9577 [cytosol] + 2.8058e-05 prot_P41743 [extracellular] -> ADP [cytosol] + phosphoprotein [cytosol]
   Genes: PRKCI

303. (No213)
   pmet_HMR_9577 [cytosol] + 1.7361 prot_Q9NRH2 [extracellular] -> ADP [cytosol] + phosphoprotein [cytosol]
   Genes: SNRK

304. (No214)
   pmet_HMR_9577 [cytosol] + 5.0505e-06 prot_Q05655 [extracellular] -> ADP [cytosol] + phosphoprotein [cytosol]
   Genes: PRKCD

305. (No215)
   pmet_HMR_9577 [cytosol] + 1.7361 prot_Q9UEE5 [extracellular] -> ADP [cytosol] + phosphoprotein [cytosol]
   Genes: STK17A

306. (No216)
   pmet_HMR_9577 [cytosol] + 1.7361 prot_Q00535 [extracellular] -> ADP [cytosol] + phosphoprotein [cytosol]
   Genes: CDK5

307. (No217)
   pmet_HMR_9577 [cytosol] + 2.8058e-05 prot_Q14296 [extracellular] -> ADP [cytosol] + phosphoprotein [cytosol]
   Genes: FASTK

308. (No218)
   pmet_HMR_9577 [cytosol] + 5.0505e-06 prot_Q14680 [extracellular] -> ADP [cytosol] + phosphoprotein [cytosol]
   Genes: MELK

309. (No219)
   pmet_HMR_9577 [cytosol] + 1.7361 prot_Q86UX6 [extracellular] -> ADP [cytosol] + phosphoprotein [cytosol]
   Genes: STK32C

310. (No220)
   pmet_HMR_9577 [cytosol] + 1.7361 prot_Q13418 [extracellular] -> ADP [cytosol] + phosphoprotein [cytosol]
   Genes: ILK

311. (No221)
   pmet_HMR_9577 [cytosol] + 5.0505e-06 prot_P30291 [extracellular] -> ADP [cytosol] + phosphoprotein [cytosol]
   Genes: WEE1

312. (No222)
   pmet_HMR_9577 [cytosol] + 0.00028345 prot_Q13164 [extracellular] -> ADP [cytosol] + phosphoprotein [cytosol]
   Genes: MAPK7

313. (No223)
   pmet_HMR_9577 [cytosol] + 0.020042 prot_P53350 [extracellular] -> ADP [cytosol] + phosphoprotein [cytosol]
   Genes: PLK1

314. (No224)
   pmet_HMR_9577 [cytosol] + 0.00099206 prot_Q9NYV4 [extracellular] -> ADP [cytosol] + phosphoprotein [cytosol]
   Genes: CDK12

315. (No225)
   pmet_HMR_9577 [cytosol] + 1.7361 prot_O43293 [extracellular] -> ADP [cytosol] + phosphoprotein [cytosol]
   Genes: DAPK3

316. (No226)
   pmet_HMR_9577 [cytosol] + 1.7361 prot_Q96C45 [extracellular] -> ADP [cytosol] + phosphoprotein [cytosol]
   Genes: ULK4

317. (No227)
   pmet_HMR_9577 [cytosol] + 1.7361 prot_Q12851 [extracellular] -> ADP [cytosol] + phosphoprotein [cytosol]
   Genes: MAP4K2

318. (No228)
   0.003268 prot_Q96KB5 [extracellular] + pmet_HMR_9577 [cytosol] -> ADP [cytosol] + phosphoprotein [cytosol]
   Genes: PBK

319. (No229)
   pmet_HMR_9577 [cytosol] + 2.1368e-06 prot_Q8NB16 [extracellular] -> ADP [cytosol] + phosphoprotein [cytosol]
   Genes: MLKL

320. (No230)
   0.003268 prot_Q02750 [extracellular] + pmet_HMR_9577 [cytosol] -> ADP [cytosol] + phosphoprotein [cytosol]
   Genes: MAP2K1

321. (No231)
   pmet_HMR_9577 [cytosol] + 1.7361 prot_Q9HCP0 [extracellular] -> ADP [cytosol] + phosphoprotein [cytosol]
   Genes: CSNK1G1

322. (No232)
   pmet_HMR_9577 [cytosol] + 1.7361 prot_O43683 [extracellular] -> ADP [cytosol] + phosphoprotein [cytosol]
   Genes: BUB1

323. (No233)
   pmet_HMR_9577 [cytosol] + 0.0010684 prot_Q9Y2U5 [extracellular] -> ADP [cytosol] + phosphoprotein [cytosol]
   Genes: MAP3K2

324. (No234)
   pmet_HMR_9577 [cytosol] + 1.7361 prot_Q9H0K1 [extracellular] -> ADP [cytosol] + phosphoprotein [cytosol]
   Genes: SIK2

325. (No235)
   pmet_HMR_9577 [cytosol] + 0.00099206 prot_P06493 [extracellular] -> ADP [cytosol] + phosphoprotein [cytosol]
   Genes: CDK1

326. (No236)
   pmet_HMR_9577 [cytosol] + 1.7361 prot_Q8N568 [extracellular] -> ADP [cytosol] + phosphoprotein [cytosol]
   Genes: DCLK2

327. (No237)
   pmet_HMR_9577 [cytosol] + 2.8058e-05 prot_Q02156 [extracellular] -> ADP [cytosol] + phosphoprotein [cytosol]
   Genes: PRKCE

328. (No238)
   pmet_HMR_9577 [cytosol] + 1.7361 prot_Q9NZJ5 [extracellular] -> ADP [cytosol] + phosphoprotein [cytosol]
   Genes: EIF2AK3

329. (No239)
   pmet_HMR_9577 [cytosol] + 1.7361 prot_Q96S44 [extracellular] -> ADP [cytosol] + phosphoprotein [cytosol]
   Genes: TP53RK

330. (No240)
   pmet_HMR_9577 [cytosol] + 1.7361 prot_O95747 [extracellular] -> ADP [cytosol] + phosphoprotein [cytosol]
   Genes: OXSR1

331. (No241)
   pmet_HMR_9577 [cytosol] + 0.0010684 prot_Q16584 [extracellular] -> ADP [cytosol] + phosphoprotein [cytosol]
   Genes: MAP3K11

332. (No242)
   pmet_HMR_9577 [cytosol] + 0.020042 prot_Q9H4B4 [extracellular] -> ADP [cytosol] + phosphoprotein [cytosol]
   Genes: PLK3

333. (No243)
   pmet_HMR_9577 [cytosol] + 1.7361 prot_Q8IWQ3 [extracellular] -> ADP [cytosol] + phosphoprotein [cytosol]
   Genes: BRSK2

334. (No244)
   pmet_HMR_9577 [cytosol] + 1.7361 prot_Q13535 [extracellular] -> ADP [cytosol] + phosphoprotein [cytosol]
   Genes: ATR

335. (No245)
   pmet_HMR_9577 [cytosol] + 1.7361 prot_Q9UBS0 [extracellular] -> ADP [cytosol] + phosphoprotein [cytosol]
   Genes: RPS6KB2

336. (No246)
   5.291e-05 prot_P49760 [extracellular] + pmet_HMR_9577 [cytosol] -> ADP [cytosol] + phosphoprotein [cytosol]
   Genes: CLK2

337. (No247)
   pmet_HMR_9577 [cytosol] + 1.7361 prot_O75385 [extracellular] -> ADP [cytosol] + phosphoprotein [cytosol]
   Genes: ULK1

338. (No248)
   pmet_HMR_9577 [cytosol] + 1.7361 prot_P51812 [extracellular] -> ADP [cytosol] + phosphoprotein [cytosol]
   Genes: RPS6KA3

339. (No249)
   pmet_HMR_9577 [cytosol] + 1.7361 prot_O75460 [extracellular] -> ADP [cytosol] + phosphoprotein [cytosol]
   Genes: ERN1

340. (No250)
   pmet_HMR_9577 [cytosol] + 1.7361 prot_O14976 [extracellular] -> ADP [cytosol] + phosphoprotein [cytosol]
   Genes: GAK

341. (No251)
   pmet_HMR_9577 [cytosol] + 1.7361 prot_Q96GD4 [extracellular] -> ADP [cytosol] + phosphoprotein [cytosol]
   Genes: AURKB

342. (No252)
   5.291e-05 prot_P49761 [extracellular] + pmet_HMR_9577 [cytosol] -> ADP [cytosol] + phosphoprotein [cytosol]
   Genes: CLK3

343. (No253)
   pmet_HMR_9577 [cytosol] + 1.7361 prot_Q13177 [extracellular] -> ADP [cytosol] + phosphoprotein [cytosol]
   Genes: PAK2

344. (No254)
   pmet_HMR_9577 [cytosol] + 1.7361 prot_P53671 [extracellular] -> ADP [cytosol] + phosphoprotein [cytosol]
   Genes: LIMK2

345. (No255)
   pmet_HMR_9577 [cytosol] + 1.7361 prot_P57078 [extracellular] -> ADP [cytosol] + phosphoprotein [cytosol]
   Genes: RIPK4

346. (No256)
   pmet_HMR_9577 [cytosol] + 1.7361 prot_Q9UHD2 [extracellular] -> ADP [cytosol] + phosphoprotein [cytosol]
   Genes: TBK1

347. (No257)
   pmet_HMR_9577 [cytosol] + 1.7361 prot_O96017 [extracellular] -> ADP [cytosol] + phosphoprotein [cytosol]
   Genes: CHEK2

348. (No258)
   pmet_HMR_9577 [cytosol] + 1.7361 prot_P51817 [extracellular] -> ADP [cytosol] + phosphoprotein [cytosol]
   Genes: PRKX

349. (No259)
   pmet_HMR_9577 [cytosol] + 1.7361 prot_P51617 [extracellular] -> ADP [cytosol] + phosphoprotein [cytosol]
   Genes: IRAK1

350. (No260)
   pmet_HMR_9577 [cytosol] + 2.8058e-05 prot_Q15139 [extracellular] -> ADP [cytosol] + phosphoprotein [cytosol]
   Genes: PRKD1

351. (No261)
   pmet_HMR_9577 [cytosol] + 0.00099206 prot_Q15131 [extracellular] -> ADP [cytosol] + phosphoprotein [cytosol]
   Genes: CDK10

352. (No262)
   pmet_HMR_9577 [cytosol] + 0.00028345 prot_Q15759 [extracellular] -> ADP [cytosol] + phosphoprotein [cytosol]
   Genes: MAPK11

353. (No263)
   pmet_HMR_9577 [cytosol] + 0.0035613 prot_Q13976 [extracellular] -> ADP [cytosol] + phosphoprotein [cytosol]
   Genes: PRKG1

354. (No264)
   pmet_HMR_9577 [cytosol] + 1.7361 prot_P11274 [extracellular] -> ADP [cytosol] + phosphoprotein [cytosol]
   Genes: BCR

355. (No265)
   pmet_HMR_9577 [cytosol] + 0.00028345 prot_P53778 [extracellular] -> ADP [cytosol] + phosphoprotein [cytosol]
   Genes: MAPK12

356. (No266)
   pmet_HMR_9577 [cytosol] + 2.1368e-06 prot_P31321 [extracellular] -> ADP [cytosol] + phosphoprotein [cytosol]
   Genes: PRKAR1B

357. (No267)
   pmet_HMR_9577 [cytosol] + 1.7361 prot_Q99570 [extracellular] -> ADP [cytosol] + phosphoprotein [cytosol]
   Genes: PIK3R4

358. (No268)
   pmet_HMR_9577 [cytosol] + 0.0010684 prot_Q99683 [extracellular] -> ADP [cytosol] + phosphoprotein [cytosol]
   Genes: MAP3K5

359. (No269)
   pmet_HMR_9577 [cytosol] + 1.7361 prot_Q9NWZ3 [extracellular] -> ADP [cytosol] + phosphoprotein [cytosol]
   Genes: IRAK4

360. (No270)
   pmet_HMR_9577 [cytosol] + 1.7361 prot_Q86V86 [extracellular] -> ADP [cytosol] + phosphoprotein [cytosol]
   Genes: PIM3

361. (No271)
   pmet_HMR_9577 [cytosol] + 1.7361 prot_Q9UKI8 [extracellular] -> ADP [cytosol] + phosphoprotein [cytosol]
   Genes: TLK1

362. (No272)
   pmet_HMR_9577 [cytosol] + 1.7361 prot_Q9UEW8 [extracellular] -> ADP [cytosol] + phosphoprotein [cytosol]
   Genes: STK39

363. (No273)
   pmet_HMR_9577 [cytosol] + 1.7361 prot_Q9Y5S2 [extracellular] -> ADP [cytosol] + phosphoprotein [cytosol]
   Genes: CDC42BPB

364. (No274)
   pmet_HMR_9577 [cytosol] + 0.0010684 prot_Q99759 [extracellular] -> ADP [cytosol] + phosphoprotein [cytosol]
   Genes: MAP3K3

365. (No275)
   pmet_HMR_9577 [cytosol] + 2.8058e-05 prot_Q13873 [extracellular] -> ADP [cytosol] + phosphoprotein [cytosol]
   Genes: BMPR2

366. (No276)
   pmet_HMR_9577 [cytosol] + 1.7361 prot_P49842 [extracellular] -> ADP [cytosol] + phosphoprotein [cytosol]
   Genes: WHR1

367. (No277)
   pmet_HMR_9577 [cytosol] + 2.1368e-06 prot_P67870 [extracellular] -> ADP [cytosol] + phosphoprotein [cytosol]
   Genes: CSNK2B

368. (No278)
   pmet_HMR_9577 [cytosol] + 1.7361 prot_Q9Y2H1 [extracellular] -> ADP [cytosol] + phosphoprotein [cytosol]
   Genes: STK38L

369. (No279)
   pmet_HMR_9577 [cytosol] + 1.7361 prot_P49674 [extracellular] -> ADP [cytosol] + phosphoprotein [cytosol]
   Genes: CSNK1E

370. (No280)
   pmet_HMR_9577 [cytosol] + 0.00099206 prot_P21127 [extracellular] -> ADP [cytosol] + phosphoprotein [cytosol]
   Genes: CDK11B

371. (No281)
   pmet_HMR_9577 [cytosol] + 0.00099206 prot_Q00526 [extracellular] -> ADP [cytosol] + phosphoprotein [cytosol]
   Genes: CDK3

372. (No282)
   pmet_HMR_9577 [cytosol] + 1.7361 prot_P78527 [extracellular] -> ADP [cytosol] + phosphoprotein [cytosol]
   Genes: PRKDC

373. (No283)
   pmet_HMR_9577 [cytosol] + 2.8058e-05 prot_Q14164 [extracellular] -> ADP [cytosol] + phosphoprotein [cytosol]
   Genes: IKBKE

374. (No51)
   pmet_HMR_9578 [cytosol] + 1.634e-06 prot_O14595 [extracellular] -> [protein] [cytosol] + Pi [cytosol]
   Genes: CTDSP2

375. (No52)
   pmet_HMR_9578 [cytosol] + 2.8607e-07 prot_P41236 [extracellular] -> [protein] [cytosol] + Pi [cytosol]
   Genes: PPP1R2

376. (No53)
   1.0767e-06 prot_Q13202 [extracellular] + pmet_HMR_9578 [cytosol] -> [protein] [cytosol] + Pi [cytosol]
   Genes: DUSP8

377. (No54)
   pmet_HMR_9578 [cytosol] + 1.634e-06 prot_P36873 [extracellular] -> [protein] [cytosol] + Pi [cytosol]
   Genes: PPP1CC

378. (No55)
   1.0767e-06 prot_Q4G0W2 [extracellular] + pmet_HMR_9578 [cytosol] -> [protein] [cytosol] + Pi [cytosol]
   Genes: DUSP28

379. (No56)
   pmet_HMR_9578 [cytosol] + 1.634e-06 prot_P62140 [extracellular] -> [protein] [cytosol] + Pi [cytosol]
   Genes: PPP1CB

380. (No57)
   pmet_HMR_9578 [cytosol] + 1.634e-06 prot_Q96HS1 [extracellular] -> [protein] [cytosol] + Pi [cytosol]
   Genes: PGAM5

Subsystem: Isolated